Propanoate metabolism in an organism or community that the file does not name
Subsystem of Oleispira_sp_MAG_01_testmultiplegenomes (TheMEMOLab/SalmonMicrobialGenomeAtlas_SMGA), a genome-scale metabolic model of an organism or community that the file does not name. It holds 5 reactions and 8 genes.

1. Acetoacetyl Coenzyme A:Acetate Coa-Transferase (AACOAT), EC 6.2.1.16
   Acetoacetate + ATP + CoA → Acetoacetyl-CoA + AMP + Diphosphate  (cytosol)
   Genes: Oleispira_sp._MAG_01__testmultiplegenomes.RAST.CDS.2525 or Oleispira_sp._MAG_01__testmultiplegenomes.RAST.CDS.1026 or Oleispira_sp._MAG_01__testmultiplegenomes.RAST.CDS.1462

2. Acylyl-CoA reductase (ACOAR)
   H+ + NADPH + acryloyl-CoA(4-) ⇌ NADP+ + Propanoyl-CoA  (cytosol)
   Genes: Oleispira_sp._MAG_01__testmultiplegenomes.RAST.CDS.111

3. Propionyl-CoA carboxylase (PPCOAC), EC 6.4.1.3
   ATP + Bicarbonate + Propanoyl-CoA → ADP + H+ + (S)-methylmalonyl-CoA(5-) + phosphate  (cytosol)
   Genes: Oleispira_sp._MAG_01__testmultiplegenomes.RAST.CDS.942 or Oleispira_sp._MAG_01__testmultiplegenomes.RAST.CDS.943

4. methylmalonyl-CoA epimerase (MME), EC 5.1.99.1
   (R)-methylmalonyl-CoA(5-) ⇌ (S)-methylmalonyl-CoA(5-)  (cytosol)
   Genes: Oleispira_sp._MAG_01__testmultiplegenomes.RAST.CDS.944

5. Methylmalonyl-CoA mutase (MMM2r)
   Succinyl-CoA ⇌ (R)-methylmalonyl-CoA(5-)  (cytosol)
   Genes: Oleispira_sp._MAG_01__testmultiplegenomes.RAST.CDS.945

Genes: Oleispira_sp._MAG_01__testmultiplegenomes.RAST.CDS.2525, Oleispira_sp._MAG_01__testmultiplegenomes.RAST.CDS.1026, Oleispira_sp._MAG_01__testmultiplegenomes.RAST.CDS.1462, Oleispira_sp._MAG_01__testmultiplegenomes.RAST.CDS.111, Oleispira_sp._MAG_01__testmultiplegenomes.RAST.CDS.944, Oleispira_sp._MAG_01__testmultiplegenomes.RAST.CDS.945, Oleispira_sp._MAG_01__testmultiplegenomes.RAST.CDS.942, Oleispira_sp._MAG_01__testmultiplegenomes.RAST.CDS.943